A KEGG organism pathway
Organism: Xylella fastidiosa 9a5c (Prokaryotes > Bacteria > other Gammaproteobacteria > Xylella)
Derived from the reference map by orthology, which does not show that the pathway is active here.

Reaction sequence 1 (genes listed for only part of it)
Step 1: GTP => 2,5-Diamino-6-(5-phospho-D-ribosylamino)pyrimidin-4(3H)-one. GTP + 4 H2O <=> Formate + 2,5-Diamino-6-(5-phospho-D-ribosylamino)pyrimidin-4(3H)-one + 2 Orthophosphate (R00425, EC 3.5.4.25). Catalysed by GTP cyclohydrolase II: XF_1992; 3,4-dihydroxy 2-butanone 4-phosphate synthase / GTP cyclohydrolase II: XF_0953.
Step 2: 2,5-Diamino-6-(5-phospho-D-ribosylamino)pyrimidin-4(3H)-one => 5-Amino-6-(5'-phosphoribosylamino)uracil. 2,5-Diamino-6-(5-phospho-D-ribosylamino)pyrimidin-4(3H)-one + H2O <=> 5-Amino-6-(5'-phosphoribosylamino)uracil + Ammonia (R03459, EC 3.5.4.26). Catalysed by diaminohydroxyphosphoribosylaminopyrimidine deaminase / 5-amino-6-(5-phosphoribosylamino)uracil reductase: XF_0950.
Step 3: 5-Amino-6-(5'-phosphoribosylamino)uracil => 5-Amino-6-(5'-phospho-D-ribitylamino)uracil. 5-Amino-6-(5'-phospho-D-ribitylamino)uracil + NADP+ <=> 5-Amino-6-(5'-phosphoribosylamino)uracil + NADPH + H+ (R03458, EC 1.1.1.193). Catalysed by diaminohydroxyphosphoribosylaminopyrimidine deaminase / 5-amino-6-(5-phosphoribosylamino)uracil reductase: XF_0950.
Step 4: 5-Amino-6-(5'-phospho-D-ribitylamino)uracil => 5-Amino-6-(1-D-ribitylamino)uracil. Reaction R07280. No gene is listed for this step.
Step 5: New starting compound: D-Ribulose 5-phosphate => L-3,4-Dihydroxybutan-2-one 4-phosphate. D-Ribulose 5-phosphate <=> L-3,4-Dihydroxybutan-2-one 4-phosphate + Formate (R07281, EC 4.1.99.12). Catalysed by 3,4-dihydroxy 2-butanone 4-phosphate synthase / GTP cyclohydrolase II: XF_0953.
Step 6: 5-Amino-6-(1-D-ribitylamino)uracil + L-3,4-Dihydroxybutan-2-one 4-phosphate => 6,7-Dimethyl-8-(D-ribityl)lumazine. 5-Amino-6-(1-D-ribitylamino)uracil + L-3,4-Dihydroxybutan-2-one 4-phosphate <=> 6,7-Dimethyl-8-(D-ribityl)lumazine + 2 H2O + Orthophosphate (R04457, EC 2.5.1.78). Catalysed by 6,7-dimethyl-8-ribityllumazine synthase: XF_0954.
Step 7: 6,7-Dimethyl-8-(D-ribityl)lumazine => Riboflavin. 2 6,7-Dimethyl-8-(D-ribityl)lumazine <=> Riboflavin + 5-Amino-6-(1-D-ribitylamino)uracil (R00066, EC 2.5.1.9). Catalysed by riboflavin synthase: XF_0952.
Step 8: Riboflavin => FMN. ATP + Riboflavin <=> ADP + FMN (R00549, EC 2.7.1.26). Catalysed by riboflavin kinase / FMN adenylyltransferase: XF_2419.
Step 9: FMN => FAD. ATP + FMN <=> Diphosphate + FAD (R00161, EC 2.7.7.2). Catalysed by riboflavin kinase / FMN adenylyltransferase: XF_2419.

Further reactions
- Dimethylallyl diphosphate => Dimethylallyl phosphate. Dimethylallyl diphosphate + H2O <=> Dimethylallyl phosphate + Orthophosphate (R12896, EC 3.6.1.-). Catalysed by ADP-ribose diphosphatase: XF_2008.

The pathway described above: Riboflavin metabolism - Xylella fastidiosa 9a5c
KEGG pathway xfa00740
Class: Metabolism > Metabolism of cofactors and vitamins
